Lactobacillus plantarum strain Nizo2801 (Tjmoutinho/Lactobacillus): Vitamin B6 metabolism
Organism: Lactiplantibacillus plantarum
7 reactions and 4 genes.
The model file names no subsystems; reactions are grouped by the subsystem or pathway that their identifiers have in BiGG, VMH, KEGG or MetaCyc, so a group may be only a fragment of its pathway.

reaction | equation | compartment | EC | gene rule | PMID
D-erythrose 4-phosphate:NAD+ oxidoreductase | H2O + NAD + D-Erythrose4-phosphate => NADH + 2 H+ + 4-Phosphoerythronate | cytosol | 1.2.1.72 | 1590_._215_._peg_._2598 | -
ATP:pyridoxal 5'-phosphotransferase | ATP + Pyridoxal <=> ADP + Pyridoxal phosphate + H+ | cytosol | 2.7.1.35 | 1590_._215_._peg_._2739 | -
O-Phospho-4-hydroxy-L-threonine phospho-lyase (adding water) | H2O + 4-(Phosphonooxy)-threonine => Phosphate + 4-Hydroxy-L-threonine | cytosol | 4.2.3.1 | 1590_._215_._peg_._2924 | -
ATP:pyridoxine 5'-phosphotransferase | ATP + Pyridoxol <=> ADP + H+ + Pyridoxine phosphate | cytosol | 2.7.1.-, 2.7.1.35 | 1590_._215_._peg_._2739 | -
ATP:pyridoxal 5'-phosphotransferase | ATP + PM <=> ADP + H+ + Pyridoxamine phosphate | cytosol | 2.7.1.35 | 1590_._215_._peg_._2739 | -
O-Phospho-4-hydroxy-L-threonine:2-oxoglutarate aminotransferase | 2-Oxoglutarate + 4-(Phosphonooxy)-threonine <=> L-Glutamate + 2-Oxo-3-hydroxy-4-phosphobutanoate | cytosol | 2.6.1.52 | 1590_._215_._peg_._1332 | -
Pyridoxal 5-phosphate synthase | L-Glutamine + Glyceraldehyde3-phosphate + D-Ribulose5-phosphate => 3 H2O + Phosphate + Pyridoxal phosphate + L-Glutamate + H+ | cytosol | - | - | -

Genes: 1590_._215_._peg_._2598, 1590_._215_._peg_._2739, 1590_._215_._peg_._2924, 1590_._215_._peg_._1332